Gut microbiome atlas model msp_1028c: Nicotinate and nicotinamide metabolism
Organism: Prevotella intermedia (metagenomic species pangenome msp_1028c)
15 reactions.
The model file names no subsystems; reactions are grouped by the subsystem or pathway that their identifiers have in BiGG, VMH, KEGG or MetaCyc, so a group may be only a fragment of its pathway.

1. NAD+ phosphohydrolase (rxn00076), EC 3.6.1.22, 3.6.1.9
   H2O + NAD => AMP + Nicotinamide ribonucleotide  (cytosol)

2. ATP:nicotinamide-nucleotide adenylyltransferase (rxn00105), EC 2.7.7.1, 2.7.7.18
   ATP + Nicotinamide ribonucleotide <=> NAD + PPi  (cytosol)

3. Nicotinamide-D-ribonucleotide amidohydrolase (rxn01669), EC 3.5.1.42
   H2O + Nicotinamide ribonucleotide => NH3 + Nicotinate ribonucleotide  (cytosol)

4. Nicotinate D-ribonucleotide:pyrophosphate phosphoribosyltransferase (rxn01265), EC 2.4.2.11
   PPi + Nicotinate ribonucleotide <=> H+ + PRPP + Niacin  (cytosol)

5. Nicotinate D-ribonucleoside:orthophosphate ribosyltransferase (rxn01647), EC 2.4.2.1
   Phosphate + Nicotinate D-ribonucleoside <=> Niacin + Ribose 1-phosphate  (cytosol)

6. N-Ribosylnicotinamide:orthophosphate ribosyltransferase (rxn01646), EC 2.4.2.1
   Phosphate + N-Ribosylnicotinamide <=> Nicotinamide + Ribose 1-phosphate  (cytosol)

7. Nicotinamide amidohydrolase (rxn00938), EC 3.5.1.19
   H2O + Nicotinamide => NH3 + Niacin  (cytosol)

8. ATP:nicotinamide-nucleotide adenylyltransferase (rxn02155), EC 2.7.7.1, 2.7.7.18
   ATP + Nicotinate ribonucleotide <=> PPi + Deamido-NAD  (cytosol)

9. Deamido-NAD+:L-glutamine amido-ligase (AMP-forming) (rxn00190), EC 6.3.5.1
   H2O + ATP + L-Glutamine + Deamido-NAD => NAD + PPi + AMP + L-Glutamate  (cytosol)

10. Deamino-NAD+ nucleotidohydrolase (rxn02154), EC 3.6.1.9, 3.6.1.22
   H2O + Deamido-NAD => AMP + Nicotinate ribonucleotide  (cytosol)

11. Nicotinate D-ribonucleotide phosphohydrolase (rxn02400), EC 3.1.3.5
   H2O + Nicotinate ribonucleotide => Phosphate + H+ + Nicotinate D-ribonucleoside  (cytosol)

12. Nicotinamide ribonucleotide phosphohydrolase (rxn01670), EC 3.1.3.5
   H2O + Nicotinamide ribonucleotide => Phosphate + H+ + N-Ribosylnicotinamide  (cytosol)

13. ATP:NAD+ 2'-phosphotransferase (rxn00077), EC 2.7.1.23
   ATP + NAD => NADP + ADP  (cytosol)

14. L-aspartate oxidase (rxn00338), EC 1.4.3.16
   O2 + L-Aspartate => H2O2 + H+ + Iminoaspartate  (cytosol)

15. quinolinate synthase (rxn02988), EC 2.5.1.72
   Glycerone-phosphate + Iminoaspartate => 2 H2O + Phosphate + H+ + Quinolinate  (cytosol)